AGORA2 Helicobacter pylori HLJHP193, a genome-scale metabolic model of Helicobacter pylori HLJHP193: subsystems with one or two reactions
Reactions are grouped by the subsystem they have in other AGORA2 strains.

Ascorbate and aldarate metabolism
1. 2-Dehydro-3-deoxy-L-arabinonate hydro-lyase, EC 4.2.1.43
   2-Dehydro-3-deoxy-L-pentonate -> 2,5-Dioxopentanoate + H2O  (cytoplasm)
   Genes: WP_025451237.1 or B429_RS0100165
2. L-Gulono-1,4-lactone lactonohydrolase
   L-gulono-1,4-lactone + H2O <-> L-gulonate + H+  (cytoplasm)
   Genes: WP_017281004.1

Benzoate degradation
1. 4-oxalocrotonate tautomerase, EC 5.3.2.6
   2-Hydroxymuconate <-> 4-Oxalocrotonate  (cytoplasm)
   Genes: B429_RS0104605
2. 4-carboxymuconolactone decarboxylase, EC 4.1.1.44
   2-Carboxy-2,5-dihydro-5-oxofuran-2-acetate + H+ -> 5-Oxo-4,5-dihydrofuran-2-acetate + CO2  (cytoplasm)
   Genes: WP_017280105.1

Butanoate metabolism
1. 2-hydroxyglutarate dehydrogenase, EC 1.1.99.2
   2-Oxoglutarate + H+ + NADH <-> 2-hydroxyglutarate + NAD+  (cytoplasm)
   Genes: WP_017280684.1 or B429_RS0100565

Zeatin biosynthesis
1. 2-Isopentenyl-diphosphate:ATP delta2-isopentenyltransferase
   ATP + Dimethylallyl diphosphate + H+ <-> Isopentenyladenosine-5-triphosphate + Diphosphate  (cytoplasm)
   Genes: B429_RS0106100 or WP_017280805.1
2. 2-Isopentenyl-diphosphate:ADP delta2-isopentenyltransferase
   ADP + Dimethylallyl diphosphate + H+ <-> Isopnetenyladenosine-5-diphosphate + Diphosphate  (cytoplasm)
   Genes: WP_017280805.1 or B429_RS0106100

Carbon fixation pathways in prokaryotes
1. 3-Hydroxypropionyl-CoA hydro-lyase
   3-hydroxypropanoyl-CoA(4-) <-> H2O + acryloyl-CoA(4-)  (cytoplasm)
   Genes: B429_RS0105385 or WP_025451299.1

Aminobenzoate degradation
1. 4 hydroxybenzoate carboxy lyase phenol forming
   4-hydroxybenzoate + H+ <-> CO2 + Phenol  (cytoplasm)
   Genes: WP_017280891.1
2. Acylamide aminohydrolase, EC 3.5.1.4
   Benzamide + H2O -> benzoate + Ammonium  (cytoplasm)
   Genes: B429_RS0101505

Plant polysaccharide degradation
1. UDP-apiose:apigenin 7-O-beta-D-glucoside 2-O-beta-D-apiofuranosyltransferase
   Apigenin 7-O-beta-D-glucoside + UDP-apiose <-> Apigenin 7-O-[beta-D-apiosyl-(1->2)-beta-D-glucoside] + H+ + UDP  (cytoplasm)
   Genes: B429_RS0101435

Steroid metabolism
1. Acetyl-CoA:cortisol O-acetyltransferase
   Acetyl-CoA + cortisol <-> CoA + Hydrocortisone acetate  (cytoplasm)
   Genes: WP_017280790.1

Nucleotide salvage pathway
1. Adenine Phosphoribosyltransferase, EC 2.4.2.7, 2.4.2.8
   Adenine + 5-Phospho-alpha-D-ribose 1-diphosphate -> AMP + Diphosphate  (cytoplasm)
   Genes: WP_001006117.1 or B429_RS0103945
2. Guanine Phosphoribosyltransferase, EC 2.4.2.22, 2.4.2.7, 2.4.2.8
   Guanine + 5-Phospho-alpha-D-ribose 1-diphosphate -> GMP + Diphosphate  (cytoplasm)
   Genes: B429_RS0103160

Atrazine degradation
1. biuret amidohydrolase
   Biuret + H2O <-> Allophanate + Ammonium  (cytoplasm)
   Genes: B429_RS0102855 or WP_017280317.1
2. Biuret amidohydrolase
   Biuret + H2O + H+ <-> CO2 + Ammonium + Urea  (cytoplasm)
   Genes: WP_017280317.1 or B429_RS0102855

Transport, extracellular
1. Benzamide diffusion extracellular to periplasm
   Benzamide [extracellular] <-> Benzamide [periplasm]

C5-branched dibasic acid metabolism
1. (3S)-citryl-CoA oxaloacetate-lyase (acetyl-CoA-forming)
   (3S)-Citryl-CoA <-> Acetyl-CoA + H+ + Oxaloacetate  (cytoplasm)
   Genes: B429_RS0101500 or WP_033723813.1

Oxidative phosphorylation
1. Cytochrome c peroxidase, EC 1.11.1.5
   2 Ferrocytochrome C + Hydrogen peroxide + 2 H+ -> 2 Ferricytochrome c + 2 H2O  (cytoplasm)
   Genes: WP_017280643.1
2. Inorganic Diphosphatase, EC 3.6.1.1
   H2O + Diphosphate -> H+ + 2 phosphate  (cytoplasm)
   Genes: ppa [WP_001047362.1] or B429_RS0103700

Squalene and cholesterol synthesis
1. Diphosphomevalonate Decarboxylase, Cytosol
   (R)-5-Diphosphomevalonate + ATP -> ADP + CO2 + Isopentenyl diphosphate + phosphate  (cytoplasm)
   Genes: WP_017280477.1
2. (2E,6E)-farnesyl-diphosphate diphosphate-lyase(alpha-farnesene-forming)
   Farnesyl diphosphate <-> alpha-Farnesene + Diphosphate  (cytoplasm)
   Genes: WP_017280427.1 or B429_RS0103490

tRNA Charging
1. glutamyl-tRNA reductase, EC 1.2.1.70
   L-Glutamyl-tRNA(Glu) + H+ + NADPH -> L-Glutamate 1-semialdehyde + NADP+ + tRNA (Glu)  (cytoplasm)
   Genes: B429_RS0101230 or WP_017280077.1
2. Glutamyl-tRNA synthetase, EC 6.1.1.17
   ATP + L-glutamate + tRNA (Glu) -> AMP + L-Glutamyl-tRNA(Glu) + Diphosphate  (cytoplasm)
   Genes: B429_RS0102340

Glyoxylate and dicarboxylate metabolism
1. Glycolate oxidase, EC 1.1.3.15
   glycolate + O2 -> glyoxylate + Hydrogen peroxide  (cytoplasm)
   Genes: B429_RS0104280
2. (S)-2-Hydroxy-acid:oxygen 2-oxidoreductase
   O2 + (S)-2-Hydroxy acid <-> 2-Oxocarboxylate + Hydrogen peroxide  (cytoplasm)
   Genes: B429_RS0104280

Geraniol degradation
1. geranial:NAD+ oxidoreductase
   H2O + NAD+ + trans-Citral <-> Geranic acid + 2 H+ + NADH  (cytoplasm)
   Genes: WP_017280781.1 or B429_RS0105855

Sphingolipid metabolism
1. Sphingomyelin Phosphodiesterase, EC 3.1.4.12
   H2O + sphingomyelin betaine -> choline phosphate(1-) + N-acylsphingosine + H+  (cytoplasm)
   Genes: WP_017279978.1 or B429_RS0100525

Selenoamino acid metabolism
1. Cystathionine Gamma-Lyase, EC 4.4.1.1
   H2O + selenomethionine <-> 2-Oxobutanoate + Methaneselenol + Ammonium  (cytoplasm)
   Genes: 1213457.3.100.peg
2. Selanocystathionine Beta-Synthase, EC 4.2.1.22
   Selenohomocysteine + L-serine -> H2O + Selenocystathionine  (cytoplasm)
   Genes: B429_RS0100510

Histidine metabolism
1. iad[c] amidohydrolase, EC 3.5.1.4
   H2O + Indole-3-acetamide -> indole-3-acetate + Ammonium  (cytoplasm)
   Genes: B429_RS0101505
2. Imidazolonepropionase, EC 3.5.2.7
   4-Imidazolone-5-propanoate + H2O -> N-Formimidoyl-L-glutamate + H+  (cytoplasm)
   Genes: B429_RS0107365 or WP_017280973.1

Taurine and hypotaurine metabolism
1. 3-Sulfoalanine Carboxy-Lyase, EC 4.1.1.15, 4.1.1.29
   L-cysteate(1-) + H+ -> CO2 + Taurine  (cytoplasm)
   Genes: B429_RS0105015 or speA [WP_001158557.1]
2. L-arginine:taurine amidinotransferase
   L-arginine + Taurine <-> Ornithine + Taurocyamine  (cytoplasm)
   Genes: WP_017281006.1 or B429_RS0107590

Histone phosphorylation
1. [Protein]-L-serine epimerase
   Protein serine <-> [Protein]-D-serine  (cytoplasm)
   Genes: WP_017280517.1 or B429_RS0104065
2. ATP:protein-L-histidine N(pi)-phosphotransferase
   ATP + Protein histidine -> ADP + H+ + Protein N-pros-phosphohistidine  (cytoplasm)
   Genes: B429_RS0104505

Limonene and pinene degradation
1. cis-2-Methyl-5-isopropylhexa-2,5-dienal dehydrogenase
   cis-2-Methyl-5-isopropylhexa-2,5-dienal + H2O + NAD+ <-> cis-2-Methyl-5-isopropylhexa-2,5-dienoic acid + 2 H+ + NADH  (cytoplasm)
   Genes: WP_017280781.1 or B429_RS0105855
2. trans-2-Methyl-5-isopropylhexa-2,5-dienal dehydrogenase
   H2O + NAD+ + trans-2-Methyl-5-isopropylhexa-2,5-dienal <-> 2 H+ + NADH + trans-2-Methyl-5-isopropylhexa-2,5-dienoic acid  (cytoplasm)
   Genes: B429_RS0105855 or WP_017280781.1

Methane metabolism
1. 5,10-Methylenetetrahydromethanopterin: NADP+ Oxidoreductase
   5,10-Methylenetetrahydromethanopterin + NADP+ <-> 5,10-Methenyl-5,6,7,8-tetrahydromethanopterin + NADPH  (cytoplasm)
   Genes: WP_017279925.1

Naphthalene degradation
1. Spore photoproduct lyase (EC 4.1.99.-)
   2-Methylnaphthalene + Fumarate -> Naphthyl-2-methyl-succinic acid  (cytoplasm)
   Genes: WP_017280308.1

Cyanoamino acid metabolism
1. (Z)-phenylacetaldehyde-oxime hydro-lyase
   (Z)-Phenylacetaldehyde oxime <-> Benzyl cyanide + H2O  (cytoplasm)
   Genes: WP_017280613.1 or B429_RS0104695

Vitamin A metabolism
1. Retinol Dehydrogenase (All-Trans), EC 1.1.1.1, 1.1.1.105
   NAD+ + All-trans-Retinol <-> H+ + NADH + All-trans-Retinal  (cytoplasm)
   Genes: B429_RS0105405
2. Retinol Isomerase (11-Cis), EC 5.2.1.7
   All-trans-Retinol <-> 11-cis-retinol  (cytoplasm)
   Genes: WP_017280038.1

Starch and sucrose metabolism
1. Sucrose:sucrose 1F-beta-D-fructosyltransferase
   2 Sucrose <-> 1F-beta-D-Fructosylsucrose + D-glucose  (cytoplasm)
   Genes: WP_000559486.1
2. UDPglucose Pyrophosphohydrolase, EC 3.6.1.45, 3.6.1.8, 3.6.1.9
   H2O + UDPglucose -> D-Glucose 1-phosphate + 2 H+ + UMP  (cytoplasm)
   Genes: WP_017280555.1

Isoquinoline alkaloid biosynthesis
1. S-Adenosyl-L-methionine:unsaturated-phospholipid methyltransferase
   S-Adenosyl-L-methionine + Phospholipid olefinic fatty acid <-> S-Adenosyl-L-homocysteine + H+ + Phospholipid methylene fatty acid  (cytoplasm)
   Genes: B429_RS0107650

Others
1. Peptide-methionine thioredoxin-disulfide S-oxidoreductase
   H2O + Peptide-L-methionine + Oxidized thioredoxin <-> Peptide-L-methionine (R)-S-oxide + Reduced thioredoxin  (cytoplasm)
   Genes: WP_017280063.1 or B429_RS0101135

CoA catabolism
1. ATP:Pantothenate 4-Phosphotransferase, EC 2.7.1.33
   N-[(R)-pantothenoyl]-L-cysteinate + ATP <-> N-((R)-4-Phosphopantothenoyl)-L-cysteine + ADP + H+  (cytoplasm)
   Genes: WP_017280413.1

Bile acid synthesis
1. Alcohol Dehydrogenase Bile Acid Biosynthesis
   NAD+ + 5beta-cholestane-3alpha,7alpha,26-triol <-> H+ + NADH + 3alpha,7alpha-dihydroxy-5beta-cholestan-26-al  (cytoplasm)
   Genes: B429_RS0105405